One carbon pool by folate in Variovorax paradoxus
Subsystem of 34073.0 (lanl/friendlyNets), a genome-scale metabolic model of Variovorax paradoxus. It holds 8 reactions and 7 genes.
The model file names no subsystems; reactions are grouped by the subsystem or pathway that their identifiers have in BiGG, VMH, KEGG or MetaCyc, so a group may be only a fragment of its pathway.

1. 5-methyltetrahydrofolate:NADP+ oxidoreductase, EC 1.5.1.20
   5-Methyltetrahydrofolate + NADP ⇌ 5-10-Methylenetetrahydrofolate + NADPH + H+  (cytosol)
   Genes: UKI06920.1

2. 5,10-methylenetetrahydrofolate:NADP+ oxidoreductase, EC 1.5.1.5
   NADP + 5-10-Methylenetetrahydrofolate ⇌ 5-10-Methenyltetrahydrofolate + NADPH  (cytosol)
   Genes: UKI05352.1

3. 5,10-Methenyltetrahydrofolate 5-hydrolase(decyclizing), EC 3.5.4.9
   H2O + 5-10-Methenyltetrahydrofolate ⇌ H+ + 10-Formyltetrahydrofolate  (cytosol)
   Genes: UKI05352.1

4. rxn03005, EC 2.1.2.2
   N-Formyl-GAR + 2 H+ + Tetrahydrofolate ⇌ GAR + H2O + 5-10-Methenyltetrahydrofolate  (cytosol)
   Genes: UKI10084.1

5. S-Aminomethyldihydrolipoylprotein:(6S)-tetrahydrofolate aminomethyltransferase (ammonia-forming), EC 2.1.2.10
   H2O + 5-10-Methenyltetrahydrofolate ⇌ H+ + 5-Formyltetrahydrofolate  (cytosol)
   Genes: UKI11318.1

6. 5-Formyltetrahydrofolate cyclo-ligase (ADP-forming), EC 6.3.3.2
   5-Formyltetrahydrofolate + ATP → ADP + Phosphate + 5-10-Methenyltetrahydrofolate  (cytosol)
   Genes: UKI09778.1

7. 5,6,7,8-Tetrahydrofolate:NADP+ oxidoreductase, EC 1.5.1.3
   NADP + Tetrahydrofolate ⇌ NADPH + H+ + Dihydrofolate  (cytosol)
   Genes: UKI06057.1 or UKI09759.1

8. Dihydrofolate:NADP+ oxidoreductase, EC 1.5.1.3
   Dihydrofolate + NADP ⇌ Folate + NADPH + H+  (cytosol)
   Genes: UKI06057.1 or UKI09759.1